One subsystem of 1655.52 (emmamglass/Bacterial_Pathogens_GENRE_Database), a genome-scale metabolic model of Actinomyces naeslundii: 10 reactions and 5 genes.
The model file names no subsystems; reactions are grouped by the subsystem or pathway that their identifiers have in BiGG, VMH, KEGG or MetaCyc, so a group may be only a fragment of its pathway.
The model names genes by KEGG entries, such as aos:AXE84_10935. These are probably homologs, not this organism's own genes.

1. Chloroacetic acid halidohydrolase, EC 3.8.1.2, 3.8.1.3
   Chloroacetic acid + H2O ⇌ Cl- + Glycolate + H+  (cytosol)
   Genes: aos:AXE84_10935 or ane:AN27039_2634

2. LINB2-RXN, EC 3.8.1.5
   2,4,5-Trichloro-2,5-cyclohexadiene-1-ol + H2O ⇌ 2,5-Dichloro-2,5-cyclohexadiene-1,4-diol + H+ + Cl-  (cytosol)
   Genes: dia:Dtpsy_1592

3. 1,3,4,6-Tetrachloro-1,4-cyclohexadiene chlorohydrolase, EC 3.8.1.5
   1,3,4,6-Tetrachloro-1,4-cyclohexadiene + H2O ⇌ H+ + Cl- + 2,4,5-Trichloro-2,5-cyclohexadiene-1-ol  (cytosol)
   Genes: dia:Dtpsy_1592

4. beta-hexachlorocyclohexane halidohydrolase, EC 3.8.1.5
   beta-BHC + H2O ⇌ beta-2,3,4,5,6-Pentachlorocyclohexanol + H+ + Cl-  (cytosol)
   Genes: dia:Dtpsy_1592

5. beta-2,3,4,5,6-Pentachlorocyclohexanol halidohydrolase, EC 3.8.1.5
   H2O + beta-2,3,4,5,6-Pentachlorocyclohexanol ⇌ beta-2,3,5,6-Tetrachloro-1,4-cyclohexanediol + H+ + Cl-  (cytosol)
   Genes: dia:Dtpsy_1592

6. 4-carboxymethylenebut-2-en-4-olide lactonohydrolase, EC 3.1.1.45
   trans-4-Carboxymethylenebut-2-en-4-olide + H2O ⇌ Maleylacetate + H+  (cytosol)
   Genes: jeu:BJP62_04065 or llu:AKJ09_01258

7. 4-Carboxymethylenebut-2-en-4-olide lactonohydrolase, EC 3.1.1.45
   4-Carboxymethylenebut-2-en-4-olide + H2O ⇌ H+ + Maleylacetate  (cytosol)
   Genes: jeu:BJP62_04065 or llu:AKJ09_01258

8. 4-carboxymethylenebut-2-en-4-olide lactonohydrolase, EC 3.1.1.45
   2,5-Dichloro-carboxymethylenebut-2-en-4-olide + H2O → 2,5-Dichloro-4-oxohex-2-enedioate + H+  (cytosol)
   Genes: jeu:BJP62_04065 or llu:AKJ09_01258

9. 2,3,5-trichlorodienelactone lactonohydrolase, EC 3.1.1.45
   2,3,5-Trichlorodienelactone + H2O → 2,3,5-Trichloromaleylacetate + H+  (cytosol)
   Genes: jeu:BJP62_04065 or llu:AKJ09_01258

10. Protoanemonin lactonohydrolase, EC 3.1.1.45
   Protoanemonin + H2O ⇌ cis-Acetylacrylate + H+  (cytosol)
   Genes: jeu:BJP62_04065 or llu:AKJ09_01258

Subsystem: Chlorocyclohexane and chlorobenzene degradation